bh_ungapfilled_model (hariszaf/metabolic_toy_model): Purine metabolism
Organism: an organism or community that the file does not name
89 reactions and 68 genes.
The model file names no subsystems; reactions are grouped by the subsystem or pathway that their identifiers have in BiGG, VMH, KEGG or MetaCyc, so a group may be only a fragment of its pathway.

- H2O + XTP → PPi + 2 H+ + XMP in the cytosol. XTP pyrophosphohydrolase (EC 3.6.1.-, 3.6.1.19, 3.6.1.66), encoded by fig.6666666.990220.peg.1677.
- H2O + ATP + L-Glutamine + XMP → PPi + AMP + L-Glutamate + 3 H+ + GMP in the cytosol. Xanthosine-5'-phosphate:L-glutamine amido-ligase (AMP-forming) (EC 6.3.5.2), encoded by fig.6666666.990220.peg.2771 or fig.6666666.990220.peg.2771.
- NADPH + 2 H+ + GMP → NADP + NH3 + IMP in the cytosol. inosine-5'-phosphate:NADP+ oxidoreductase (aminating) (EC 1.6.6.8, 1.7.1.7), encoded by fig.6666666.990220.peg.2442.
- GTP + L-Aspartate + IMP → Phosphate + GDP + 2 H+ + Adenylosuccinate in the cytosol. IMP:L-aspartate ligase (GDP-forming) (EC 6.3.4.4), encoded by fig.6666666.990220.peg.3029.
- Adenylosuccinate ⇌ AMP + Fumarate in the cytosol. N6-(1,2-dicarboxyethyl)AMP AMP-lyase (fumarate-forming) (EC 4.3.2.2), encoded by fig.6666666.990220.peg.583 or fig.6666666.990220.peg.583.
- SAICAR ⇌ H+ + Fumarate + AICAR in the cytosol. 1-(5'-Phosphoribosyl)-5-amino-4-(N-succinocarboxamide)-imidazole AMP-lyase (EC 4.3.2.2), encoded by fig.6666666.990220.peg.583.
- PPi + H+ + AICAR ⇌ PRPP + 5-Amino-4-imidazolecarboxyamide in the cytosol. 1-(5'-Phosphoribosyl)-5-amino-4-imidazolecarboxamide:pyrophosphate phosphoribosyltransferase (EC 2.4.2.7), encoded by fig.6666666.990220.peg.3978.
- PRPP + HYXN → PPi + H+ + IMP in the cytosol. IMP:diphosphate phospho-D-ribosyltransferase (EC 2.4.2.8), encoded by fig.6666666.990220.peg.2475.
- H2O + IMP → Phosphate + Inosine in the cytosol. Inosine 5'-monophosphate phosphohydrolase (EC 3.1.3.5, 3.1.3.99), encoded by fig.6666666.990220.peg.1161 or fig.6666666.990220.peg.3991 or fig.6666666.990220.peg.3386 or fig.6666666.990220.peg.3575 or fig.6666666.990220.peg.3321 or fig.6666666.990220.peg.1161 or fig.6666666.990220.peg.2763.
- Phosphate + Inosine ⇌ HYXN + Ribose 1-phosphate in the cytosol. inosine:phosphate alpha-D-ribosyltransferase (EC 2.4.2.1, 2.4.2.15), encoded by fig.6666666.990220.peg.3513 or fig.6666666.990220.peg.2819.
- H2O + Inosine ⇌ D-Ribose + HYXN in the cytosol. Inosine ribohydrolase (EC 3.2.2.1, 3.2.2.2, 3.2.2.8), encoded by fig.6666666.990220.peg.3595.
- H2O + Adenosine ⇌ D-Ribose + Adenine in the cytosol. Adenosine ribohydrolase (EC 3.2.2.1, 3.2.2.7, 3.2.2.8), encoded by fig.6666666.990220.peg.3595.
- H2O + Xanthosine ⇌ D-Ribose + XAN in the cytosol. Xanthosine ribohydrolase (EC 3.2.2.1, 3.2.2.8), encoded by fig.6666666.990220.peg.3595.
- H2O + Guanosine ⇌ D-Ribose + Guanine in the cytosol. Guanosine ribohydrolase (EC 3.2.2.1, 3.2.2.8), encoded by fig.6666666.990220.peg.3595.
- Phosphate + Guanosine ⇌ Guanine + Ribose 1-phosphate in the cytosol. guanosine:phosphate alpha-D-ribosyltransferase (EC 2.4.2.1, 2.4.2.15), encoded by fig.6666666.990220.peg.3513 or fig.6666666.990220.peg.2819.
- PRPP + Guanine → PPi + H+ + GMP in the cytosol. GMP:diphosphate 5-phospho-alpha-D-ribosyltransferase (EC 2.4.2.22, 2.4.2.7, 2.4.2.8), encoded by fig.6666666.990220.peg.2475 or fig.6666666.990220.peg.243.
- H2O + GMP → Phosphate + Guanosine in the cytosol. Guanosine 5'-monophosphate phosphohydrolase (EC 3.1.3.5), encoded by fig.6666666.990220.peg.1161 or fig.6666666.990220.peg.3321 or fig.6666666.990220.peg.1161 or fig.6666666.990220.peg.2763 or fig.6666666.990220.peg.3991 or fig.6666666.990220.peg.3386 or fig.6666666.990220.peg.3575.
- ATP + Guanosine → ADP + H+ + GMP in the cytosol. ATP:guanosine 5'-phosphotransferase (EC 2.7.1.73), encoded by fig.6666666.990220.peg.3987.
- ATP + H+ + GMP ⇌ ADP + GDP in the cytosol. ATP:GMP phosphotransferase (EC 2.7.4.8), encoded by fig.6666666.990220.peg.3751.
- Phosphate + Deoxyguanosine ⇌ Guanine + deoxyribose-1-phosphate in the cytosol. Deoxyguanosine:orthophosphate ribosyltransferase (EC 2.4.2.1, 2.4.2.4), encoded by fig.6666666.990220.peg.3513 or fig.6666666.990220.peg.2819.
- Phosphate + Deoxyadenosine ⇌ Adenine + deoxyribose-1-phosphate in the cytosol. Deoxyadenosine:orthophosphate ribosyltransferase (EC 2.4.2.1), encoded by fig.6666666.990220.peg.3513 or fig.6666666.990220.peg.2819.
- H2O + AMP ⇌ ribose-5-phosphate + Adenine in the cytosol. AMP phosphoribohydrolase (EC 3.2.2.4), encoded by fig.6666666.990220.peg.4071.
- PRPP + Adenine → PPi + AMP + H+ in the cytosol. AMP:diphosphate phospho-D-ribosyltransferase (EC 2.4.2.7, 2.4.2.8), encoded by fig.6666666.990220.peg.3978.
- Phosphate + Adenosine ⇌ Adenine + Ribose 1-phosphate in the cytosol. Adenosine:phosphate alpha-D-ribosyltransferase (EC 2.4.2.1), encoded by fig.6666666.990220.peg.3513 or fig.6666666.990220.peg.2819.
- Phosphate + Xanthosine ⇌ XAN + Ribose 1-phosphate in the cytosol. Xanthosine:orthophosphate ribosyltransferase (EC 2.4.2.-, 2.4.2.1), encoded by fig.6666666.990220.peg.3513 or fig.6666666.990220.peg.2819.
- PRPP + XAN → PPi + H+ + XMP in the cytosol. XMP:pyrophosphate phosphoribosyltransferase (EC 2.4.2.22, 2.4.2.8), encoded by fig.6666666.990220.peg.243.
- H2O + XMP → Phosphate + Xanthosine in the cytosol. Xanthosine 5'-phosphate phosphohydrolase (EC 3.1.3.5), encoded by fig.6666666.990220.peg.1161 or fig.6666666.990220.peg.3321 or fig.6666666.990220.peg.1161 or fig.6666666.990220.peg.2763 or fig.6666666.990220.peg.3991 or fig.6666666.990220.peg.3386 or fig.6666666.990220.peg.3575.
- H2O + NAD + IMP ⇌ NADH + H+ + XMP in the cytosol. IMP:NAD+ oxidoreductase (EC 1.1.1.205), encoded by fig.6666666.990220.peg.2772.
- Phosphate + Deoxyinosine ⇌ HYXN + deoxyribose-1-phosphate in the cytosol. Deoxyinosine:orthophosphate ribosyltransferase (EC 2.4.2.1, 2.4.2.4), encoded by fig.6666666.990220.peg.3513 or fig.6666666.990220.peg.2819.
- ATP + Inosine → ADP + H+ + IMP in the cytosol. ATP:inosine 5'-phosphotransferase (EC 2.7.1.73), encoded by fig.6666666.990220.peg.3987.
- H2O + IMP ⇌ FAICAR in the cytosol. IMP 1,2-hydrolase (decyclizing) (EC 2.1.2.3, 3.5.4.10), encoded by fig.6666666.990220.peg.3249.
- 10-Formyltetrahydrofolate + AICAR ⇌ Tetrahydrofolate + FAICAR in the cytosol. 10-Formyltetrahydrofolate:5'-phosphoribosyl-5-amino-4-imidazolecarboxamide formyltransferase (EC 2.1.2.3), encoded by fig.6666666.990220.peg.3249.
- 10-Formyltetrahydrofolate + GAR ⇌ H+ + Tetrahydrofolate + N-Formyl-GAR in the cytosol. 10-Formyltetrahydrofolate:5'-phosphoribosylglycinamide formyltransferase (EC 2.1.2.2), encoded by fig.6666666.990220.peg.2761.
- H2O + ATP + L-Glutamine + N-Formyl-GAR → ADP + Phosphate + L-Glutamate + H+ + 5'-Phosphoribosylformylglycinamidine in the cytosol. 5'-Phosphoribosylformylglycinamide:L-glutamine amido-ligase (ADP-forming) (EC 6.3.5.3), encoded by fig.6666666.990220.peg.799 and fig.6666666.990220.peg.799.
- ATP + 5'-Phosphoribosylformylglycinamidine → ADP + Phosphate + H+ + AIR in the cytosol. 2-(Formamido)-N1-(5-phosphoribosyl)acetamidine cyclo-ligase (ADP-forming) (EC 6.3.3.1), encoded by fig.6666666.990220.peg.2760 or fig.6666666.990220.peg.2759.
- ATP + H2CO3 + AIR → ADP + Phosphate + H+ + 5-phosphoribosyl-5-carboxyaminoimidazole in the cytosol. 5-amino-1-(5-phospho-D-ribosyl)imidazole:carbon-dioxide ligase (ADP-forming) (EC 6.3.4.18), encoded by fig.6666666.990220.peg.4030.
- 5-phosphoribosyl-5-carboxyaminoimidazole ⇌ 5'-Phosphoribosyl-4-carboxy-5-aminoimidazole in the cytosol. 5-carboxyamino-1-(5-phospho-D-ribosyl)imidazole carboxymutase (EC 5.4.99.18), encoded by fig.6666666.990220.peg.4031.
- ATP + L-Aspartate + 5'-Phosphoribosyl-4-carboxy-5-aminoimidazole → ADP + Phosphate + H+ + SAICAR in the cytosol. 1-(5-Phosphoribosyl)-5-amino-4-carboxyimidazole:L-aspartate ligase (ADP-forming) (EC 6.3.2.6), encoded by fig.6666666.990220.peg.2745.
- H2O + L-Glutamine + PRPP → PPi + L-Glutamate + H+ + 5-Phosphoribosylamine in the cytosol. 5-phosphoribosylamine:diphosphate phospho-alpha-D-ribosyltransferase (glutamate-amidating) (EC 2.4.2.14), encoded by fig.6666666.990220.peg.2879.
- ATP + Glycine + 5-Phosphoribosylamine → ADP + Phosphate + H+ + GAR in the cytosol. 5-Phospho-D-ribosylamine:glycine ligase (ADP-forming) (EC 6.3.4.13), encoded by fig.6666666.990220.peg.3248.
- ATP + AMP + H+ ⇌ 2 ADP in the cytosol. ATP:AMP phosphotransferase (EC 2.7.4.3), encoded by fig.6666666.990220.peg.3983.
- GTP + trdrd → H2O + dGTP + trdox in the cytosol. 2'-Deoxyguanosine 5'-triphosphate:oxydized-thioredoxin 2'-oxidoreductase (EC 1.17.4.2), encoded by fig.6666666.990220.peg.4175.
- Pyruvate + dGTP ⇌ Phosphoenolpyruvate + H+ + dGDP in the cytosol. dGTP:pyruvate 2-O-phosphotransferase (EC 2.7.1.40), encoded by fig.6666666.990220.peg.733 or fig.6666666.990220.peg.4572.
- Pyruvate + dATP ⇌ Phosphoenolpyruvate + H+ + dADP in the cytosol. dATP:pyruvate 2-O-phosphotransferase (EC 2.7.1.40), encoded by fig.6666666.990220.peg.733 or fig.6666666.990220.peg.4572.
- ATP + H+ + dAMP ⇌ ADP + dADP in the cytosol. ATP:dAMP phosphotransferase (EC 2.7.4.11, 2.7.4.3), encoded by fig.6666666.990220.peg.3983.
- ATP + dADP ⇌ ADP + dATP in the cytosol. ATP:dADP phosphotransferase (EC 2.7.4.6), encoded by fig.6666666.990220.peg.1514.
- ATP + H+ + dGMP ⇌ ADP + dGDP in the cytosol. ATP:(d)GMP phosphotransferase (EC 2.7.4.12, 2.7.4.8), encoded by fig.6666666.990220.peg.3751.
- ATP + dGDP ⇌ ADP + dGTP in the cytosol. ATP:dGDP phosphotransferase (EC 2.7.4.6), encoded by fig.6666666.990220.peg.1514.
- H2O + dGTP ⇌ Deoxyguanosine + Triphosphate in the cytosol. dGTP triphosphohydrolase (EC 3.1.5.1), encoded by fig.6666666.990220.peg.2496.
- H2O + dGTP → PPi + 2 H+ + dGMP in the cytosol. 2'-Deoxyguanosine 5'-triphosphate diphosphohydrolase (EC 3.6.1.-, 3.6.1.19), encoded by fig.6666666.990220.peg.1198.
- H2O + dGMP → Phosphate + Deoxyguanosine in the cytosol. 2'-Deoxyguanosine 5'-monophosphate phosphohydrolase (EC 3.1.3.5), encoded by fig.6666666.990220.peg.1161 or fig.6666666.990220.peg.3991 or fig.6666666.990220.peg.3386 or fig.6666666.990220.peg.3575 or fig.6666666.990220.peg.3321 or fig.6666666.990220.peg.1161 or fig.6666666.990220.peg.2763.
- ATP + GDP ⇌ ADP + GTP in the cytosol. ATP:GDP phosphotransferase (EC 2.7.4.6), encoded by fig.6666666.990220.peg.1514.
- H2O + AMP → Phosphate + Adenosine in the cytosol. Adenosine 5'-monophosphate phosphohydrolase (EC 3.1.3.5), encoded by fig.6666666.990220.peg.3991 or fig.6666666.990220.peg.3386 or fig.6666666.990220.peg.3575 or fig.6666666.990220.peg.953 or fig.6666666.990220.peg.1349 or fig.6666666.990220.peg.1161.
- H2O + H+ + Adenosine → NH3 + Inosine in the cytosol. Adenosine aminohydrolase (EC 3.5.4.4), encoded by fig.6666666.990220.peg.2036.
- H2O + AppppA → 2 ADP in the cytosol. P1,P4-bis(5'-adenosyl)-tetraphosphate nucleotidebisphosphohydrolase (EC 3.6.1.41), encoded by fig.6666666.990220.peg.2382.
- H2O + GDP → Phosphate + 2 H+ + GMP in the cytosol. GDP phosphohydrolase (EC 3.6.1.42, 3.6.1.5, 3.6.1.6), encoded by fig.6666666.990220.peg.1946.
- H2O + ADPribose → AMP + 2 H+ + ribose-5-phosphate in the cytosol. ADPribose ribophosphohydrolase (EC 3.6.1.-, 3.6.1.13, 3.6.1.21), encoded by fig.6666666.990220.peg.1572.
- ADP + trdrd → H2O + dADP + trdox in the cytosol. 2'-Deoxyadenosine 5'-diphosphate:oxidized-thioredoxin 2'-oxidoreductase (EC 1.17.4.1), encoded by (fig.6666666.990220.peg.1043 and fig.6666666.990220.peg.1041 and fig.6666666.990220.peg.1042) or fig.6666666.990220.peg.3716 or fig.6666666.990220.peg.3715.
- ATP + Sulfate → PPi + APS in the cytosol. ATP:sulfate adenylyltransferase (EC 2.7.7.4), encoded by fig.6666666.990220.peg.1169 or fig.6666666.990220.peg.1168.
- ATP + APS → ADP + 3-phosphoadenylylsulfate + H+ in the cytosol. ATP:adenylylsulfate 3'-phosphotransferase (EC 2.7.1.25), encoded by fig.6666666.990220.peg.1167.
- Pyruvate + GTP → GDP + Phosphoenolpyruvate + H+ in the cytosol. GTP:pyruvate 2-O-phosphotransferase (EC 2.7.1.40), encoded by fig.6666666.990220.peg.733 or fig.6666666.990220.peg.4572.
- ATP + GTP → AMP + 2 H+ + Guanosine 5'-triphosphate,3'-diphosphate in the cytosol. ATP:GTP 3'-diphosphotransferase (EC 2.7.6.5), encoded by fig.6666666.990220.peg.3753 or fig.6666666.990220.peg.1202.
- H2O + Guanosine 5'-triphosphate,3'-diphosphate → Phosphate + H+ + Guanosine 3',5'-bis(diphosphate) in the cytosol. Guanosine 3'-diphosphate 5'-triphosphate 5'-phosphohydrolase (EC 3.6.1.11, 3.6.1.40), encoded by fig.6666666.990220.peg.3321.
- H2O + Guanosine 3',5'-bis(diphosphate) → PPi + GDP in the cytosol. guanosine-3',5'-bis(diphosphate) 3'-diphosphohydrolase (EC 3.1.7.2), encoded by fig.6666666.990220.peg.3753.
- ATP → PPi + H+ + cAMP in the cytosol. ATP diphosphate-lyase (cyclizing; 3',5'-cyclic-AMP-forming) (EC 4.6.1.1), encoded by fig.6666666.990220.peg.3299.
- H2O + cAMP ⇌ AMP + H+ in the cytosol. Adenosine 3',5'-phosphate 5'-nucleotidohydrolase (EC 3.1.4.17, 3.1.4.53), encoded by fig.6666666.990220.peg.1574.
- H2O + 2',3'-Cyclic AMP → H+ + 3'-AMP in the cytosol. 2',3'-Cyclic AMP 3'-nucleotidohydrolase (EC 3.1.4.16), encoded by fig.6666666.990220.peg.2990.
- H2O + 2',3'-Cyclic GMP → H+ + Gp in the cytosol. 2',3'-Cyclic GMP 3'-nucleotidohydrolase (EC 3.1.4.16), encoded by fig.6666666.990220.peg.2990.
- H2O + GTP → Phosphate + GDP + H+ in the cytosol. GTP phosphohydrolase (vesicle-releasing) (EC 3.6.1.15, 3.6.1.5, 3.6.5.1), encoded by fig.6666666.990220.peg.3043.
- H2O + dAMP → Phosphate + Deoxyadenosine in the cytosol. 2'-Deoxyadenosine 5'-monophosphate phosphohydrolase (EC 3.1.3.5), encoded by fig.6666666.990220.peg.3321 or fig.6666666.990220.peg.1161 or fig.6666666.990220.peg.2763 or fig.6666666.990220.peg.3991 or fig.6666666.990220.peg.3386 or fig.6666666.990220.peg.3575 or fig.6666666.990220.peg.1161.
- H2O + H+ + Deoxyadenosine → NH3 + Deoxyinosine in the cytosol. Deoxyadenosine aminohydrolase (EC 3.5.4.4), encoded by fig.6666666.990220.peg.2036.
- H2O + GTP → PPi + 2 H+ + GMP in the cytosol. GTP diphosphohydrolase (diphosphate-forming) (EC 3.6.1.19, 3.6.1.8), encoded by fig.6666666.990220.peg.1198.
- GDP + trdrd → H2O + dGDP + trdox in the cytosol. 2'-Deoxyguanosine 5'-diphosphate:oxidized-thioredoxin 2'-oxidoreductase (EC 1.17.4.1), encoded by fig.6666666.990220.peg.3319 or fig.6666666.990220.peg.3716 or fig.6666666.990220.peg.3715 or (fig.6666666.990220.peg.1043 and fig.6666666.990220.peg.1041 and fig.6666666.990220.peg.1042).
- ATP + CO2 + NH3 ⇌ ADP + 2 H+ + Carbamoylphosphate in the cytosol. ATP:carbamate phosphotransferase (EC 2.7.2.2), encoded by fig.6666666.990220.peg.4159 or fig.6666666.990220.peg.4029.
- H2O + ATP → PPi + AMP + 2 H+ in the cytosol. ATP diphosphohydrolase (diphosphate-forming) (EC 3.6.1.8), encoded by fig.6666666.990220.peg.1198 or fig.6666666.990220.peg.1899.
- H2O + 5-Hydroxyisourate → H+ + 5-Hydroxy-2-oxo-4-ureido-2,5-dihydro-1H-imidazole-5-carboxylate in the cytosol. 5-Hydroxyisourate amidohydrolase (EC 3.5.2.17), encoded by fig.6666666.990220.peg.443.
- 5-Hydroxy-2-oxo-4-ureido-2,5-dihydro-1H-imidazole-5-carboxylate → CO2 + (R)-Allantoin in the cytosol. rxn04457, no gene assigned.
- ATP + dIDP ⇌ ADP + dITP in the cytosol. ATP:dIDP phosphotransferase (EC 2.7.4.6), encoded by fig.6666666.990220.peg.1514.
- H2O + dITP → PPi + 2 H+ + dIMP in the cytosol. 2'-Deoxyinosine-5'-triphosphate pyrophosphohydrolase (EC 3.6.1.-, 3.6.1.19), encoded by fig.6666666.990220.peg.1677.
- ATP + trdrd → H2O + dATP + trdox in the cytosol. 2'-Deoxyadenosine 5'-triphosphate:oxydized-thioredoxin 2'-oxidoreductase (EC 1.17.4.2), encoded by fig.6666666.990220.peg.4175.
- H2O + (S)-(+)-allantoin → H+ + Allantoate in the cytosol. (S)(+)-Allantoin amidohydrolase (EC 3.5.2.5), encoded by fig.6666666.990220.peg.4020.
- H2O + 2 H+ + Allantoate → CO2 + NH3 + Ureidoglycine in the cytosol. allantoate amidinohydrolase (decarboxylating) (EC 3.5.3.9), encoded by fig.6666666.990220.peg.4024.
- H2O + Ureidoglycine ⇌ NH3 + Ureidoglycolate in the cytosol. Ureidoglycine aminohydrolase (EC 3.5.3.-, 3.5.3.26), encoded by fig.6666666.990220.peg.4024.
- NADP + Ureidoglycolate ⇌ NADPH + H+ + Oxalurate in the cytosol. (S)-Ureidoglycolate:NADP+ oxidoreductase (EC 1.1.1.154), encoded by fig.6666666.990220.peg.4025.
- NAD + Ureidoglycolate ⇌ NADH + H+ + Oxalurate in the cytosol. (S)-Ureidoglycolate:NAD+ oxidoreductase (EC 1.1.1.154, 1.1.1.350), encoded by fig.6666666.990220.peg.4025.
- Ureidoglycolate ⇌ Glyoxalate + Urea in the cytosol. (S)-ureidoglycolate urea-lyase (glyoxylate-forming) (EC 4.3.2.3), encoded by fig.6666666.990220.peg.4013.
- H2O + ITP → PPi + 2 H+ + IMP in the cytosol. Inosine 5'-triphosphate pyrophosphohydrolase (EC 3.6.1.-, 3.6.1.19, 3.6.1.8), encoded by fig.6666666.990220.peg.1677.
- ATP + IDP ⇌ ADP + ITP in the cytosol. ATP:IDP phosphotransferase (EC 2.7.4.6), encoded by fig.6666666.990220.peg.1514.
- H2O + ITP → Phosphate + H+ + IDP in the cytosol. ITP phosphohydrolase (EC 3.6.1.-, 3.6.1.15, 3.6.1.5), encoded by fig.6666666.990220.peg.3524.